Degradation of aromatic compounds - Catenibacterium mitsuokai
KEGG pathway cmit01220
Organism: Catenibacterium mitsuokai (Prokaryotes > Bacteria > other Bacillota > Catenibacterium)
Genes are placed on KEGG's reference pathway by orthology. The organism may not use every step.
Class: Pathway map

Microorganisms are known to be capable of degrading diverse chemical substances including man-made chemicals in the environment that are mostly aromatic compounds. This diagram illustrates combination patterns of reaction modules for biodegradation of aromatic compounds, consisting of three main types of ring dihydroxylation modules, followed by meta- or ortho-cleavage modules, together with an optional preprocessing module for converting methyl group to carboxyl group on the aromatic ring.

Reactions
Acetaldehyde => Acetyl-CoA. Acetaldehyde + CoA + NAD+ <=> Acetyl-CoA + NADH + H+ (R00228, EC 1.2.1.10). Catalysed by acetaldehyde dehydrogenase / alcohol dehydrogenase: adhE (NQ499_02950).
1-Hydroxymethylnaphthalene => 1-Naphthaldehyde. 1-Hydroxymethylnaphthalene + NAD+ <=> 1-Naphthaldehyde + NADH + H+ (R06917, EC 1.1.1.1). Catalysed by acetaldehyde dehydrogenase / alcohol dehydrogenase: adhE.
(2-Naphthyl)methanol => 2-Naphthaldehyde. (2-Naphthyl)methanol + NAD+ <=> 2-Naphthaldehyde + NADH + H+ (R06927, EC 1.1.1.1). Catalysed by acetaldehyde dehydrogenase / alcohol dehydrogenase: adhE.
